One subsystem of 1311573.5 (emmamglass/Bacterial_Pathogens_GENRE_Database), a genome-scale metabolic model of Helicobacter pylori UM032: 3 reactions and 3 genes.
The model file names no subsystems; reactions are grouped by the subsystem or pathway that their identifiers have in BiGG, VMH, KEGG or MetaCyc, so a group may be only a fragment of its pathway.
Identifiers like hex:HPF57_0914 are KEGG genes, often of other species, which seem to stand in for this genome's matching genes.

1. Acetate Kinase (Ec:2.7.2.1), EC 2.7.2.15
   Acetate + ATP <-> Acetylphosphate + ADP  (cytosol)
   Genes: hex:HPF57_0914

2. Acetyl-Coa:Phosphate Acetyltransferase, EC 2.3.1.8
   Phosphate + Acetyl-CoA <-> CoA + Acetylphosphate  (cytosol)
   Genes: hpyr:K747_06400

3. (5-L-Glutamyl)-Peptide:Taurine 5-Glutamyltransferase, EC 2.3.2.2
   Taurine + (5-L-Glutamyl)-peptide <-> 5-Glutamyl-taurine + Peptide  (cytosol)
   Genes: hey:MWE_1302

Genes: hex:HPF57_0914, hpyr:K747_06400, hey:MWE_1302

Subsystem: Taurine and hypotaurine metabolism